Glutamate metabolism in Bacillus cereus VD131
Subsystem of AGORA2 Bacillus cereus VD131, a genome-scale metabolic model of Bacillus cereus VD131, version 2.01. It holds 16 reactions and 31 genes.

1. 1-pyrroline-5-carboxylate dehydrogenase, EC 1.5.1.12
   1-Pyrroline-5-carboxylate + 2 H2O + NAD+ → L-glutamate + H+ + NADH  (cytosol)
   Genes: IIS_RS06525

2. ATP:L-glutamate 1-phosphotransferase
   ATP + L-glutamate + H+ ⇌ ADP + L-Glutamyl 1-phosphate  (cytosol)
   Genes: IIS_RS03370 or WP_001036333.1

3. Glutamine Synthetase, EC 6.3.1.2
   ATP + L-glutamate + Ammonium → ADP + L-glutamine + H+ + phosphate  (cytosol)
   Genes: 1053232.3.3867_18.peg

4. L-Glutamine:D-glutamyl-peptide 5-glutamyltransferase
   D-Glutamyl-peptide + L-glutamine ⇌ 5-L-Glutamyl-D-glutamyl-peptide + Ammonium  (cytosol)
   Genes: IIS_RS25515 or WP_000635336.1

5. glutaminase, EC 1.4.1.13, 1.4.7.1, 3.5.1.2, 3.5.1.38, 4.3.3.6, 6.3.4.2, 6.3.5.2, 6.3.5.4, 6.3.5.5
   L-glutamine + H2O → L-glutamate + Ammonium  (cytosol)
   Genes: 1053232.3.2637.peg or 1053232.3.406.peg

6. Glutamate Decarboxylase, EC 4.1.1.15
   L-glutamate + H+ → 4-Aminobutanoate + CO2  (cytosol)
   Genes: IIS_RS25510 or WP_000084886.1 or WP_001072284.1

7. 4-aminobutyrate transaminase, EC 2.6.1.19
   4-Aminobutanoate + 2-Oxoglutarate → L-glutamate + Succinic semialdehyde  (cytosol)
   Genes: IIS_RS17690 or IIS_RS06595

8. glutamate dehydrogenase (NAD), EC 1.4.1.4
   L-glutamate + H2O + NAD+ → 2-Oxoglutarate + H+ + NADH + Ammonium  (cytosol)
   Genes: 1053232.3.1544_6.peg or 1053232.3.1689_6.peg

9. D-alanine transaminase, EC 2.6.1.21
   2-Oxoglutarate + D-alanine ⇌ D-Glutamate + Pyruvate  (cytosol)
   Genes: (IIS_RS03840 or IIS_RS16860) or (WP_002060282.1 or WP_016108308.1)

10. D-Glutamate hydro-lyase (cyclizing)
   D-Glutamate ⇌ 5-Oxo-D-proline + H2O  (cytosol)
   Genes: WP_000621713.1 or IIS_RS28025

11. D-Glutamate(D-aspartate):oxygen oxidoreductase (deaminating)
   D-Glutamate + H2O + O2 → 2-Oxoglutarate + Hydrogen peroxide + Ammonium  (cytosol)
   Genes: WP_001215237.1

12. glutamate dehydrogenase (NADP), EC 1.4.1.4
   L-glutamate + H2O + NADP+ ⇌ 2-Oxoglutarate + H+ + NADPH + Ammonium  (cytosol)
   Genes: 1053232.3.1544_2.peg or 1053232.3.1689_2.peg

13. L-Glutamate:NADP+ oxidoreductase (transaminating), EC 1.4.1.13
   2 L-glutamate + NADP+ ⇌ 2-Oxoglutarate + L-glutamine + H+ + NADPH  (cytosol)
   Genes: unknown gene and (IIS_RS12120 or IIS_RS19870 or IIS_RS23790 or IIS_RS07375)

14. glutamate synthase (NADH2), EC 1.4.1.13
   2-Oxoglutarate + L-glutamine + H+ + NADH → 2 L-glutamate + NAD+  (cytosol)
   Genes: 1053232.3.439_1.peg

15. glutamate racemase, EC 5.1.1.3
   D-Glutamate ⇌ L-glutamate  (cytosol)
   Genes: 1053232.3.1073.peg or 1053232.3.4759.peg

16. 1-pyrroline-5-carboxylate dehydrogenase, EC 1.5.1.12
   L-Glutamate 5-semialdehyde + H2O + NAD+ → L-glutamate + 2 H+ + NADH  (cytosol)
   Genes: IIS_RS06525

Genes: IIS_RS17690, IIS_RS06595, IIS_RS03840, IIS_RS16860, WP_002060282.1, WP_016108308.1, IIS_RS03370, WP_001036333.1, 1053232.3.3867_18.peg, IIS_RS25510, WP_000084886.1, WP_001072284.1, 1053232.3.1544_6.peg, 1053232.3.1689_6.peg, 1053232.3.1544_2.peg, 1053232.3.1689_2.peg, IIS_RS25515, WP_000635336.1, WP_000621713.1, IIS_RS28025, 1053232.3.2637.peg, 1053232.3.406.peg, WP_001215237.1, IIS_RS12120, IIS_RS19870, IIS_RS23790, IIS_RS07375, 1053232.3.1073.peg, 1053232.3.4759.peg, 1053232.3.439_1.peg, IIS_RS06525